AGORA2 Lactobacillus johnsonii NCC 533: Bile acid metabolism
Organism: Lactobacillus johnsonii NCC 533
6 reactions and 3 genes.
Reactions are grouped by the subsystem they have in other AGORA2 strains.

1. Glycochenodeoxycholate hydrolysis by bile salt hydrolase (EC 3.5.1.24)
   glycochenodeoxycholate + H2O -> chenodeoxycholate + Glycine + H+  (extracellular)
   Genes: 257314.6.1014.peg or 257314.6.1226.peg or 257314.6.60.peg

2. Glycocholate hydrolysis by bile salt hydrolase (EC 3.5.1.24)
   glycocholate + H2O -> Cholate + Glycine + H+  (extracellular)
   Genes: 257314.6.1014.peg or 257314.6.1226.peg or 257314.6.60.peg

3. Glycodeoxycholate hydrolysis by bile salt hydrolase (EC 3.5.1.24)
   Glycodeoxycholic Acid + H2O -> deoxycholic acid + Glycine + H+  (extracellular)

4. Taurochenodeoxycholate hydrolysis by bile salt hydrolase (EC 3.5.1.24, EC 3.5.1.74)
   H2O + taurochenodeoxycholate -> chenodeoxycholate + H+ + Taurine  (extracellular)
   Genes: 257314.6.1014.peg or 257314.6.1226.peg or 257314.6.60.peg

5. Taurocholate hydrolysis by bile salt hydrolase (EC 3.5.1.24)
   H2O + taurocholate -> Cholate + H+ + Taurine  (extracellular)
   Genes: 257314.6.1014.peg or 257314.6.1226.peg or 257314.6.60.peg

6. Taurodeoxycholate hydrolysis by bile salt hydrolase (EC 3.5.1.24)
   H2O + Taurodeoxycholic acid -> deoxycholic acid + Taurine  (extracellular)

Genes: 257314.6.1014.peg, 257314.6.1226.peg, 257314.6.60.peg